Model Exported from COBRA Toolbox (hongzhonglu/yeast_GEM_multi_omics_analysis): Amino sugar and nucleotide sugar metabolism
Organism: Saccharomyces cerevisiae S288C
6 reactions and 9 genes.

reaction | equation | compartment | EC | gene rule | PMID
r_0465: glucosamine-6-phosphate deaminase | alpha-D-glucosamine 6-phosphate + H2O → ammonium + D-fructose 6-phosphate | cytoplasm | - | - | -
r_1069: UDP-N-acetylglucosamine diphosphorylase | H+ + N-acetyl-alpha-D-glucosamine 1-phosphate + UTP ⇌ diphosphate + UDP-N-acetyl-alpha-D-glucosamine | cytoplasm | - | QRI1 | -
r_0272: chitin synthase | UDP-N-acetyl-alpha-D-glucosamine → chitin + H+ + UDP | cytoplasm | - | CHS3 or CHS2 or CHS1 | -
r_4331: [1,4-(N-Acetyl-beta-D-glucosaminyl)]n glycanohydrolase | chitin + H2O ⇌ N-Acetyl-D-glucosamine | cytoplasm | - | CTS2 or CTS1 | -
r_4196: NADH:ferricytochrome-b5 oxidoreductase | NADH + 2 Ferricytochrome b5 ⇌ H+ + NAD + 2 Ferrocytochrome b5 | cytoplasm | - | CBR1 or PGA3 | -
r_4197: NADH-cytochrome b5 reductase 1 (EC 1.6.2.2) (Microsomal cytochrome b reductase) (P35) | NADH + 2 Ferricytochrome b5 ⇌ H+ + NAD + 2 Ferrocytochrome b5 | cytoplasm | - | CBR1 or MCR1 or PGA3 | -

Genes: CHS3, CHS2, CHS1, QRI1, CBR1, PGA3, MCR1, CTS2, CTS1